Starch and sucrose metabolism in an organism or community that the file does not name
Subsystem of TBhypo3463_SEED_model (celawson87/reverseEcology), a genome-scale metabolic model of an organism or community that the file does not name. It holds 3 reactions and 3 genes.
The model file names no subsystems; reactions are grouped by the subsystem or pathway that their identifiers have in BiGG, VMH, KEGG or MetaCyc, so a group may be only a fragment of its pathway.

1. 1,4-beta-D-Glucan glucohydrolase, EC 3.2.1.21
   H2O + CELB => 2 D-Glucose  (cytosol_0)
   Genes: kb|g.261659.CDS.133 or kb|g.261659.CDS.661

2. beta-D-Glucoside glucohydrolase, EC 3.2.1.21
   H2O + CELB => 2 beta-D-Glucose  (cytosol_0)
   Genes: kb|g.261659.CDS.133 or kb|g.261659.CDS.661

3. alpha-D-Glucoside glucohydrolase, EC 3.2.1.20
   Maltose + H2O => 2 D-Glucose  (cytosol_0)
   Genes: kb|g.261659.CDS.1120